AGORA2 Escherichia coli W26, a genome-scale metabolic model of Escherichia coli W26: subsystems with one or two reactions

1. 3-Hydroxypropionyl-CoA hydro-lyase
   3-hydroxypropanoyl-CoA(4-) ⇌ H2O + acryloyl-CoA(4-)  (cytosol)
   Genes: ECW26_RS17750 or ECW26_RS11215
Subsystem: Carbon fixation pathways in prokaryotes

1. 3-oxoadipyl-CoA thiolase, EC 2.3.1.174
   CoA + 3-Oxoadipyl-CoA → Acetyl-CoA + Succinyl-CoA  (cytosol)
Subsystem: Benzoate degradation

1. 4-Nitrophenyl phosphate phosphohydrolase, EC 3.1.3.1, 3.1.3.2, 3.1.3.41
   4-nitrophenyl phosphate(2-) + H2O → H+ + phosphate + 4-Hydroxynitrobenzene, p-Nitrophenol  (cytosol)
   Genes: ECW26_RS08130
2. Acylamide aminohydrolase, EC 3.5.1.4
   Benzamide + H2O → benzoate + Ammonium  (cytosol)
   Genes: ECW26_RS08925
Subsystem: Aminobenzoate degradation

1. Aminobutyraldehyde Dehydrogenase, EC 1.2.1.-, 1.2.1.19, 1.2.1.3
   4-Aminobutanal + H2O + NAD+ → 4-Aminobutanoate + 2 H+ + NADH  (cytosol)
   Genes: ECW26_RS03250
2. Aspartate 1-Decarboxylase, EC 4.1.1.11, 4.1.1.15
   L-aspartate + H+ → beta-alanine + CO2  (cytosol)
   Genes: 1090926.6.77.peg
Subsystem: Beta-alanine metabolism

1. Benzamide diffusion extracellular to periplasm
   Benzamide [extracellular space] ⇌ Benzamide [periplasm]
Subsystem: Transport, extracellular

1. isochorismatase, EC 3.3.2.1
   H2O + Isochorismate → 2,3-Dihydro-2,3-dihydroxybenzoate + Pyruvate  (cytosol)
   Genes: ECW26_RS07290
2. 2,3-dihydro-2,3-dihydroxybenzoate dehydrogenase, EC 1.3.1.28
   2,3-Dihydro-2,3-dihydroxybenzoate + NAD+ ⇌ 2,3-Dihydroxybenzoate + H+ + NADH  (cytosol)
   Genes: ECW26_RS07285
Subsystem: Biosynthesis of siderophore group nonribosomal peptides

1. Glucose-1-Phosphate Thymidylyltransferase, EC 2.7.7.24
   dTTP + D-Glucose 1-phosphate + H+ → dTDP-glucose(2-) + Diphosphate  (cytosol)
   Genes: ECW26_RS0123590 or ECW26_RS28775 or ECW26_RS09675
2. DTDPglucose 4, 6-Dehydratase, EC 4.2.1.46
   dTDP-glucose(2-) → dTDP-4-dehydro-6-deoxy-alpha-D-glucose(2-) + H2O  (cytosol)
   Genes: ECW26_RS09705 or ECW26_RS28780 or ECW26_RS09700
Subsystem: Nucleotide sugar metabolism

1. B-galactosidase (Lactulose)
   H2O + Lactulose → D-Fructose + D-Galactose  (cytosol)
   Genes: 1090926.6.3014_12.peg
Subsystem: Heparan sulfate degradation

1. glutamyl-tRNA reductase, EC 1.2.1.70
   L-Glutamyl-tRNA(Glu) + H+ + NADPH → L-Glutamate 1-semialdehyde + NADP+ + tRNA (Glu)  (cytosol)
   Genes: ECW26_RS04340
2. Glutamyl-tRNA synthetase, EC 6.1.1.17
   ATP + L-glutamate + tRNA (Glu) → AMP + L-Glutamyl-tRNA(Glu) + Diphosphate  (cytosol)
   Genes: ECW26_RS11430
Subsystem: tRNA Charging

1. Carboxylic Acid Dissociation, EC 4.2.1.1
   CO2 + H2O ⇌ H+ + Bicarbonate  (cytosol)
   Genes: ECW26_RS20650 or ECW26_RS08290
Subsystem: Miscellaneous

1. Isopentenyl-Diphosphate D-Isomerase, EC 5.3.3.2
   Isopentenyl diphosphate ⇌ Dimethylallyl diphosphate  (cytosol)
   Genes: ECW26_RS0122405
Subsystem: Squalene and cholesterol synthesis

1. Inorganic Diphosphatase, EC 3.6.1.1
   H2O + Diphosphate → H+ + 2 phosphate  (cytosol)
   Genes: ECW26_RS19480
Subsystem: Oxidative phosphorylation

1. RE1944, EC 2.3.1.65
   ATP + Lipoate ⇌ lipoyl-AMP(1-) + Diphosphate  (cytosol)
   Genes: ECW26_RS20025 or ECW26_RS20030
Subsystem: Lipoate metabolism

1. Selenophosphate Synthase, EC 2.7.9.3
   ATP + H2O + Selenide → AMP + phosphate + Selenophosphate  (cytosol)
   Genes: ECW26_RS01920
Subsystem: Selenoamino acid metabolism

1. Acetyl-CoA:acetoacetyl-CoA transferase, alpha subunit (EC 2.8.3.8), EC 2.8.3.-
   Naphthyl-2-methyl-succinic acid + Succinyl-CoA ⇌ Naphthyl-2-methyl-succinyl-CoA + Succinate  (cytosol)
   Genes: (ECW26_RS10695 or ECW26_RS02250) and (ECW26_RS02250 or ECW26_RS10690)
Subsystem: Naphthalene degradation